Transport in an organism or community that the file does not name (part 8 of 10)
Subsystem of Fluoroquinolone-degrading microbial community (Dengtongchu/Community_gsmm), a genome-scale metabolic model of an organism or community that the file does not name. It holds 1544 reactions and 604 genes.
The model file names no subsystems; reactions are grouped by the subsystem or pathway that their identifiers have in BiGG, VMH, KEGG or MetaCyc, so a group may be only a fragment of its pathway.

- L alaninylhistidine [periplasm] + ATP [cytosol] + H2O [cytosol] -> ADP [cytosol] + L alaninylhistidine [cytosol] + H+ [cytosol] + Phosphate [cytosol]. L Alaninylhistidine  Ala His  transport via ABC system  periplasm, no gene assigned.
- Ala-His [extracellular environment] + ATP [cytosol] + H2O [cytosol] -> ADP [cytosol] + Ala-His [cytosol] + H+ [cytosol] + Phosphate [cytosol]. Dipeptide transport via ABC system ala-his, no gene assigned.
- L alaninylleucine [periplasm] + ATP [cytosol] + H2O [cytosol] -> ADP [cytosol] + L alaninylleucine [cytosol] + H+ [cytosol] + Phosphate [cytosol]. L Alaninylleucine  Ala Leu  transport via ABC system  periplasm, no gene assigned.
- Ala-Leu [extracellular environment] + ATP [cytosol] + H2O [cytosol] -> ADP [cytosol] + Ala-Leu [cytosol] + H+ [cytosol] + Phosphate [cytosol]. Dipeptide transport via ABC system ala-leu, no gene assigned.
- L alaninylthreonine [periplasm] + ATP [cytosol] + H2O [cytosol] -> ADP [cytosol] + L alaninylthreonine [cytosol] + H+ [cytosol] + Phosphate [cytosol]. L Alaninylthreonine  Ala thr  transport via ABC system  periplasm, no gene assigned.
- Ala-L-Thr-L [extracellular environment] + ATP [cytosol] + H2O [cytosol] -> ADP [cytosol] + Ala-L-Thr-L [cytosol] + H+ [cytosol] + Phosphate [cytosol]. Dipeptide transport via ABC system ala-thr, no gene assigned.
- L alaninyltryptophan [periplasm] + ATP [cytosol] + H2O [cytosol] -> ADP [cytosol] + L alaninyltryptophan [cytosol] + H+ [cytosol] + Phosphate [cytosol]. L Alaninyltryptophan  Ala Trp  transport via ABC system  periplasm, no gene assigned.
- L-Alanine [extracellular environment] + ATP [cytosol] + H2O [cytosol] -> ADP [cytosol] + L-Alanine [cytosol] + H+ [cytosol] + Phosphate [cytosol]. L-alanine transport via ABC system, encoded by G_MEX5282676_1 or G_MEX5283194_1.
- L-Alanine [periplasm] + ATP [cytosol] + H2O [cytosol] -> ADP [cytosol] + L-Alanine [cytosol] + H+ [cytosol] + Phosphate [cytosol]. L-alanine transport via ABC system (periplasm), encoded by G_MEX5283194_1.
- Allantoin [extracellular environment] + H+ [extracellular environment] -> Allantoin [cytosol] + H+ [cytosol]. Allantoin transport in via proton symport, no gene assigned.
- AMP [extracellular environment] + H+ [extracellular environment] -> AMP [cytosol] + H+ [cytosol]. AMP transport inout via proton symport, no gene assigned.
- Ampicillin [periplasm] + H+ [periplasm] -> Ampicillin [extracellular environment] + H+ [cytosol]. Ampicilin  transport out via proton antiport TtgABC system  periplasmexternal, encoded by (G_MEX5280351_1 and G_MEX5280353_1 and G_MEX5282433_1) or (G_MEX5282180_1 and G_MEX5282181_1 and G_MEX5282321_1).
- Ampicillin [periplasm] -> Ampicillin [cytosol]. Ampicilin transport  periplasm, no gene assigned.
- Ampicillin [cytosol] + H+ [periplasm] -> Ampicillin [extracellular environment] + H+ [cytosol]. Ampicilin  transport out via proton antiport TtgABC system  cytoplasmexternal, encoded by (G_MEX5280351_1 and G_MEX5280353_1 and G_MEX5282433_1) or (G_MEX5282180_1 and G_MEX5282181_1 and G_MEX5282321_1).
- L-Arginine [extracellular environment] + ATP [cytosol] + H2O [cytosol] -> ADP [cytosol] + L-Arginine [cytosol] + H+ [cytosol] + Phosphate [cytosol]. L-arginine transport via ABC system (EC 3.6.3.21), encoded by G_MEX5280531_1 or G_MEX5283194_1.
- L-Arginine [extracellular environment] <-> L-Arginine [cytosol]. ARGtiDF, encoded by G_MEX5280017_1.
- L-Arginine [extracellular environment] + H+ [extracellular environment] -> L-Arginine [cytosol] + H+ [cytosol]. L arganine reversible transport via proton symport, encoded by G_MEX5281326_1.
- L-Asparagine [extracellular environment] + ATP [cytosol] + H2O [cytosol] -> ADP [cytosol] + L-Asparagine [cytosol] + H+ [cytosol] + Phosphate [cytosol]. L-asparagine transport via ABC system, encoded by G_MEX5283194_1.
- Arsenate [cytosol] -> Arsenate [extracellular environment]. Arsenate transporter, encoded by G_MEX5282015_1.
- L-Aspartate [extracellular environment] + ATP [cytosol] + H2O [cytosol] -> ADP [cytosol] + L-Aspartate [cytosol] + H+ [cytosol] + Phosphate [cytosol]. L-aspartate transport via ABC system (EC 3.6.3.21), encoded by G_MEX5283194_1.
- L-Aspartate [periplasm] + ATP [cytosol] + H2O [cytosol] -> ADP [cytosol] + L-Aspartate [cytosol] + H+ [cytosol] + Phosphate [cytosol]. L-aspartate transport via ABC system (periplasm) (EC 3.6.3.21), encoded by G_MEX5281465_1.
- ATP [cytosol] + Beta alanylL alanine [periplasm] + H2O [cytosol] -> ADP [cytosol] + Beta alanylL alanine [cytosol] + H+ [cytosol] + Phosphate [cytosol]. Beta alanyl L alanine transport via ABC system  periplasm, no gene assigned.
- ATP [cytosol] + Beta alanyl beta alanine [periplasm] + H2O [cytosol] -> ADP [cytosol] + Beta alanyl beta alanine [cytosol] + H+ [cytosol] + Phosphate [cytosol]. Beta alanyl beta alanine transport via ABC system  periplasm, no gene assigned.
- ATP [cytosol] + Beta alanylL glycine [periplasm] + H2O [cytosol] -> ADP [cytosol] + Beta alanylL glycine [cytosol] + H+ [cytosol] + Phosphate [cytosol]. Beta alanyl L glycine transport via ABC system  periplasm, no gene assigned.
- ATP [cytosol] + Beta alanylL leucine [periplasm] + H2O [cytosol] -> ADP [cytosol] + Beta alanylL leucine [cytosol] + H+ [cytosol] + Phosphate [cytosol]. Beta alanyl L leucine transport via ABC system  periplasm, no gene assigned.
- ATP [cytosol] + H2O [cytosol] + Bicarbonate [periplasm] -> ADP [cytosol] + H+ [cytosol] + Bicarbonate [cytosol] + Phosphate [cytosol]. Bicarbonate transport via ABC system (periplasm), encoded by G_MEX5281535_1.
- ATP [cytosol] + Beta Alaninamide [periplasm] + H2O [cytosol] -> ADP [cytosol] + Beta Alaninamide [cytosol] + H+ [cytosol] + Phosphate [cytosol]. Beta alanyl L alanine transport via ABC system  periplasm, no gene assigned.
- Butanol [extracellular environment] <-> Butanol [periplasm]. Butanol transport via diffusion (extracellular to periplasm), encoded by G_MEX5280739_1 or G_MEX5282670_1.
- Butanol [periplasm] + H+ [periplasm] -> Butanol [cytosol] + H+ [cytosol]. Butanol transport via proton symport (periplasm), no gene assigned.
- Butanesulfonate [extracellular environment] <-> Butanesulfonate [periplasm]. Butanesulfonate transport via diffusion (extracellular to periplasm), encoded by G_MEX5280739_1 or G_MEX5282670_1.
- ATP [cytosol] + Butanesulfonate [periplasm] + H2O [cytosol] -> ADP [cytosol] + Butanesulfonate [cytosol] + H+ [cytosol] + Phosphate [cytosol]. Butanesulfonate transport via ABC system (periplasm), encoded by G_MEX5280743_1.
- Butyrate (n-C4:0) [extracellular environment] <-> Butyrate (n-C4:0) [periplasm]. Butyrate transport via diffusion (extracellular to periplasm), encoded by G_MEX5280739_1 or G_MEX5282670_1.
- Butyrate (n-C4:0) [periplasm] + Sodium [periplasm] -> Butyrate (n-C4:0) [cytosol] + Sodium [cytosol]. Butyrate transport via sodium symport (periplasm), no gene assigned.
- Benzyl alcohol [periplasm] + H+ [periplasm] -> Benzyl alcohol [cytosol] + H+ [cytosol]. Benzyl alcohol transport in via proton symport (periplasm), no gene assigned.
- Benzaldehyde [periplasm] + H+ [periplasm] -> Benzaldehyde [cytosol] + H+ [cytosol]. Benzaldehyde transport in via proton symport (periplasm), no gene assigned.
- Benzoate [extracellular environment] <-> Benzoate [periplasm]. Benzoate transport via diffusion (extracellular to periplasm), encoded by G_MEX5280739_1 or G_MEX5282670_1.
- Benzoate [periplasm] + H+ [periplasm] -> Benzoate [cytosol] + H+ [cytosol]. Benzoate transport in via proton symport (periplasm), no gene assigned.
- ATP [cytosol] + L-Carnosine [periplasm] + H2O [cytosol] -> ADP [cytosol] + L-Carnosine [cytosol] + H+ [cytosol] + Phosphate [cytosol]. Carnosine transport via ABC system  periplasm, no gene assigned.
- H2O [cytosol] + 4 UDPglucose [cytosol] -> Cellulose (n=4 repeating units) [periplasm] + 4 H+ [cytosol] + 4 UDP [cytosol]. Cellulose synthase  UDP forming, encoded by G_MEX5280741_1.
- Chorismate [extracellular environment] + H+ [extracellular environment] -> Chorismate [cytosol] + H+ [cytosol]. Chorismate transport inout via proton symport, no gene assigned.
- ATP [cytosol] + Chsterol c [extracellular environment] + H2O [cytosol] -> ADP [cytosol] + Chsterol c [cytosol] + H+ [cytosol] + Phosphate [cytosol]. MNXR1163, encoded by G_MEX5282432_1.
- 2 Chloride [cytosol] + H+ [periplasm] -> 2 Chloride [periplasm] + H+ [cytosol]. Chloride transport out via proton antiport (2:1) (periplasm), no gene assigned.
- Chloride [extracellular environment] <-> Chloride [periplasm]. Chloride (Cl-1) transport via diffusion (extracellular to periplasm), encoded by G_MEX5280739_1 or G_MEX5282670_1.
- Carboxymycobactin T (R=8 carbon, final carbon is carboxyl group) [cytosol] + Iron (Fe3+) [extracellular environment] -> Iron(III) chelated carboxymycobactin T (R=8 carbon, final carbon is carboxyl group) [cytosol]. CMCBTFL, encoded by G_MEX5282064_1.
- Iron(III) chelated carboxymycobactin T (R=8 carbon, final carbon is carboxyl group) [extracellular environment] + H+ [periplasm] -> Iron(III) chelated carboxymycobactin T (R=8 carbon, final carbon is carboxyl group) [periplasm] + H+ [cytosol]. Carboxymycobactin transport via ton system  extracellular, encoded by G_MEX5282583_1 and G_MEX5282674_1.
- ATP [cytosol] + Iron(III) chelated carboxymycobactin T (R=8 carbon, final carbon is carboxyl group) [periplasm] + H2O [cytosol] -> ADP [cytosol] + Iron(III) chelated carboxymycobactin T (R=8 carbon, final carbon is carboxyl group) [cytosol] + H+ [cytosol] + Phosphate [cytosol]. Carboxymycobactin transport via ABC system  periplasm, encoded by G_MEX5281917_1.
- Carboxymycobactin T (R=8 carbon, final carbon is carboxyl group) [cytosol] + H+ [periplasm] -> Carboxymycobactin T (R=8 carbon, final carbon is carboxyl group) [periplasm] + H+ [cytosol]. Carboxymycobactin secretion  to periplasm, no gene assigned.
- Carboxymycobactin T (R=8 carbon, final carbon is carboxyl group) [periplasm] + H+ [periplasm] -> Carboxymycobactin T (R=8 carbon, final carbon is carboxyl group) [extracellular environment] + H+ [cytosol]. Carboxymycobactin secretion  to extracellular, no gene assigned.
- CMP [extracellular environment] + H+ [extracellular environment] -> CMP [cytosol] + H+ [cytosol]. CMP transport inout via proton symport, no gene assigned.
- Chloramphenicol [periplasm] -> Chloramphenicol [cytosol]. Chloramphenicol transport via diffusion  periplasm to cytosol, no gene assigned.
- Chloramphenicol [cytosol] + H+ [periplasm] -> Chloramphenicol [extracellular environment] + H+ [cytosol]. Chloramphenicol extrusion, encoded by (G_MEX5280351_1 and G_MEX5280353_1 and G_MEX5282433_1) or (G_MEX5282180_1 and G_MEX5282181_1 and G_MEX5282321_1).
- ATP [cytosol] + Chloramphenicol [cytosol] + H2O [cytosol] -> ADP [cytosol] + Chloramphenicol [extracellular environment] + H+ [cytosol] + Phosphate [cytosol]. Chloramphenicol extrusion via ABC system, encoded by G_MEX5280561_1 and G_MEX5282438_1.
- Chloramphenicol [periplasm] + H+ [periplasm] -> Chloramphenicol [extracellular environment] + H+ [cytosol]. Chloramphenicol transport via TolC system, encoded by (G_MEX5280483_1 and G_MEX5281058_1) or (G_MEX5281057_1 and G_MEX5281058_1) or (G_MEX5281058_1 and G_MEX5282181_1) or (G_MEX5280351_1 and G_MEX5280353_1 and G_MEX5282433_1) or (G_MEX5282180_1 and G_MEX5282181_1 and G_MEX5282321_1).
- CO2 [extracellular environment] <-> CO2 [periplasm]. CO2 transport via diffusion (extracellular to periplasm), encoded by G_MEX5280739_1 or G_MEX5282670_1 or G_spontaneous.
- CO2 [periplasm] <-> CO2 [cytosol]. CO2 transporter via diffusion (periplasm), encoded by G_spontaneous.
- ATP [cytosol] + Co2+ [extracellular environment] + H2O [cytosol] -> ADP [cytosol] + Co2+ [cytosol] + H+ [cytosol] + Phosphate [cytosol]. Cobalt transport via ABC system, encoded by G_MEX5282114_1.
- Co2+ [cytosol] + H+ [periplasm] -> Co2+ [periplasm] + H+ [cytosol]. Cobalt (Co+2) transport out via proton antiport (periplasm), encoded by G_MEX5282227_1.
- ATP [cytosol] + L-Carnitine [extracellular environment] + H2O [cytosol] -> ADP [cytosol] + L-Carnitine [cytosol] + H+ [cytosol] + Phosphate [cytosol]. L-carnitine transport via ABC system, no gene assigned.
- Cu+ [extracellular environment] <-> Cu+ [periplasm]. Copper (Cu+1) transport via diffusion (extracellular to periplasm), encoded by G_MEX5280739_1 or G_MEX5282670_1.
- Hydrogen cyanide [periplasm] + H+ [periplasm] -> Hydrogen cyanide [cytosol] + H+ [cytosol]. Cyanate transport via proton symport  periplasm, no gene assigned.
- Cyanate [periplasm] + H+ [periplasm] -> Cyanate [cytosol] + H+ [cytosol]. Cyanate transport via proton symport (periplasm), no gene assigned.
- ATP [cytosol] + L-Cysteine [extracellular environment] + H2O [cytosol] -> ADP [cytosol] + L-Cysteine [cytosol] + H+ [cytosol] + Phosphate [cytosol]. L-cysteine transport via ABC system (EC 3.6.3.21), encoded by G_MEX5283194_1.
- L-Cysteine [cytosol] -> L-Cysteine [periplasm]. L-cysteine export via facilitated transport, encoded by G_MEX5283622_1.
- ATP [cytosol] + L-Cysteine [periplasm] + H2O [cytosol] -> ADP [cytosol] + L-Cysteine [cytosol] + H+ [cytosol] + Phosphate [cytosol]. L-cysteine uptake via ABC system (periplasm) (EC 3.6.3.21), encoded by G_MEX5282114_1.
- 2 H+ [cytosol] + Menaquinol 7 [cytosol] + 0.5 O2 [cytosol] -> H2O [cytosol] + 2 H+ [extracellular environment] + Menaquinone 7 [cytosol]. Menaquinol oxidase  71 protons, encoded by G_MEX5280024_1 or G_MEX5280108_1 or G_MEX5280766_1 or (G_MEX5280107_1 and G_MEX5280108_1).
- Meso-2,6-Diaminoheptanedioate [periplasm] + ATP [cytosol] + H2O [cytosol] -> Meso-2,6-Diaminoheptanedioate [cytosol] + ADP [cytosol] + H+ [cytosol] + Phosphate [cytosol]. M-diaminopimelic acid ABC transport (periplasm), no gene assigned.
- Decanoate (n-C10:0) [extracellular environment] <-> Decanoate (n-C10:0) [periplasm]. Decanoate transport via diffusion (extracellular to periplasm), encoded by G_MEX5282309_1.
- ATP [cytosol] + CoA [cytosol] + Decanoate (n-C10:0) [periplasm] + H+ [periplasm] -> AMP [cytosol] + Decanoyl-CoA (n-C10:0CoA) [cytosol] + H+ [cytosol] + Diphosphate [cytosol]. Fatty-acid-CoA ligase (decanoate transport via vectoral Co-A coupling), no gene assigned.
- Dodecanoate (n-C12:0) [extracellular environment] -> Dodecanoate (n-C12:0) [periplasm]. Fatty acid (dodecanoate) transport via facilitated irreversible diffusion (extracellular to periplasm), encoded by G_MEX5282309_1.
- Dodecanoate (n-C12:0) [periplasm] + H+ [periplasm] -> Dodecanoate (n-C12:0) [cytosol] + H+ [cytosol]. Dodecanoate transport via proton symport, no gene assigned.
- Dextrin [extracellular environment] + H+ [extracellular environment] -> Dextrin [cytosol] + H+ [cytosol]. Dextrin transport in via proton symport, no gene assigned.
- 2,3-Dihydroxybenzoate [cytosol] + H+ [cytosol] -> 2,3-dihydroxybenzoate [extracellular environment]. DH23t_Nitrospiraceae_bacterium_isolate_NOB02, no gene assigned.
- 2-3-dihydroxybenzoylserine trimer-Fe-III [extracellular environment] + H+ [periplasm] -> 2-3-dihydroxybenzoylserine trimer-Fe-III [periplasm] + H+ [cytosol]. 23dhbsz3  Fe III import, encoded by (G_MEX5282673_1 and G_MEX5282674_1) or (G_MEX5282673_1 and G_MEX5282674_1 and G_MEX5283502_1).
- ATP [cytosol] + 2-3-dihydroxybenzoylserine trimer-Fe-III [periplasm] + H2O [cytosol] -> ADP [cytosol] + 2-3-dihydroxybenzoylserine trimer-Fe-III [cytosol] + H+ [cytosol] + Phosphate [cytosol]. 23dhbsz3 Fe III transport via ABC system periplasm, encoded by G_MEX5283501_1.
- Ala L asp L [extracellular environment] + ATP [cytosol] + H2O [cytosol] -> ADP [cytosol] + Ala L asp L [cytosol] + H+ [cytosol] + Phosphate [cytosol]. Dipeptide transport via ABC system  ala asp, no gene assigned.
- ATP [cytosol] + Gly glu L [extracellular environment] + H2O [cytosol] -> ADP [cytosol] + Gly glu L [cytosol] + H+ [cytosol] + Phosphate [cytosol]. Dipeptide transport via ABC system  gly glu, no gene assigned.
- ATP [cytosol] + H2O [cytosol] + Met L ala L C8H16N2O3S [extracellular environment] -> ADP [cytosol] + H+ [cytosol] + Met L ala L C8H16N2O3S [cytosol] + Phosphate [cytosol]. Dipeptide transport via ABC system  met ala, no gene assigned.
- ATP [cytosol] + Gly asp L [extracellular environment] + H2O [cytosol] -> ADP [cytosol] + Gly asp L [cytosol] + H+ [cytosol] + Phosphate [cytosol]. Dipeptide transport via ABC system  gly asp, no gene assigned.
- ATP [cytosol] + Cys Gly [extracellular environment] + H2O [cytosol] -> ADP [cytosol] + Cys Gly [cytosol] + H+ [cytosol] + Phosphate [cytosol]. Dipeptide transport via ABC system  cgly, no gene assigned.
- Ala L glu L [extracellular environment] + ATP [cytosol] + H2O [cytosol] -> ADP [cytosol] + Ala L glu L [cytosol] + H+ [cytosol] + Phosphate [cytosol]. Dipeptide transport via ABC system  ala glu, no gene assigned.
- ATP [cytosol] + Gly asn L [extracellular environment] + H2O [cytosol] -> ADP [cytosol] + Gly asn L [cytosol] + H+ [cytosol] + Phosphate [cytosol]. Dipeptide transport via ABC system  gly asn, no gene assigned.
- N N bis 3 5 dinitrotolyl amine [cytosol] + H+ [periplasm] -> N N bis 3 5 dinitrotolyl amine [extracellular environment] + H+ [cytosol]. N N bis 3 5 dinitrotolyl  amine extrusion pump, encoded by G_MEX5280482_1 and G_MEX5281056_1 and G_MEX5281057_1.
- Doxorubicin [periplasm] + H+ [periplasm] -> Doxorubicin [extracellular environment] + H+ [cytosol]. Doxorubicin transport via TolC system, encoded by (G_MEX5280483_1 and G_MEX5281058_1) or (G_MEX5281057_1 and G_MEX5281058_1) or (G_MEX5281058_1 and G_MEX5282181_1).
- DTMP [extracellular environment] + H+ [extracellular environment] -> DTMP [cytosol] + H+ [cytosol]. DTMP transport inout via proton symport, no gene assigned.
- Ethanesulfonate [extracellular environment] <-> Ethanesulfonate [periplasm]. Ethanesulfonate transport via diffusion (extracellular to periplasm), encoded by G_MEX5280739_1 or G_MEX5282670_1.
- ATP [cytosol] + Ethanesulfonate [periplasm] + H2O [cytosol] -> ADP [cytosol] + Ethanesulfonate [cytosol] + H+ [cytosol] + Phosphate [cytosol]. Ethanesulfonate transport via ABC system (periplasm), no gene assigned.
- Ethanol [extracellular environment] <-> Ethanol [periplasm]. Ethanol transport via diffusion (extracellular to periplasm), encoded by G_MEX5280739_1 or G_MEX5282670_1.
- Ethanol [periplasm] <-> Ethanol [cytosol]. Ethanol reversible transport via diffusion (periplasm), encoded by G_spontaneous.
- D-Fructose 6-phosphate [extracellular environment] + 2 Phosphate [cytosol] -> D-Fructose 6-phosphate [cytosol] + 2 Phosphate [extracellular environment]. Fructose 6 phosphate transport via phosphate antiport, no gene assigned.
- FAD [cytosol] -> FAD [periplasm]. FAD transporter, periplasm, encoded by G_MEX5280988_1.
- Formaldehyde [cytosol] + H+ [periplasm] -> Formaldehyde [extracellular environment] + H+ [cytosol]. Formaldehyde extrusion pump, encoded by G_MEX5280482_1 and G_MEX5281056_1 and G_MEX5281057_1.
- ATP [cytosol] + Fe2+ [extracellular environment] + H2O [cytosol] -> ADP [cytosol] + Fe2+ [cytosol] + H+ [cytosol] + Phosphate [cytosol]. Iron (II) transport via ABC system, encoded by G_MEX5282247_1 or G_MEX5283048_1 or G_MEX5283471_1 or G_MEX5283501_1.
- Fe2+ [extracellular environment] -> Fe2+ [cytosol]. Iron  II  transport, encoded by G_MEX5283471_1.
- Fe(III)dicitrate [extracellular environment] + H+ [periplasm] -> Fe(III)dicitrate [periplasm] + H+ [cytosol]. Ferric-dicitrate transport via ton system (extracellular), encoded by (G_MEX5282583_1 and G_MEX5282674_1 and G_MEX5283635_1) or (G_MEX5282673_1 and G_MEX5282674_1 and G_MEX5283502_1) or (G_MEX5282673_1 and G_MEX5282674_1 and G_MEX5283635_1).
- ATP [cytosol] + Fe(III)dicitrate [periplasm] + H2O [cytosol] -> ADP [cytosol] + Fe(III)dicitrate [cytosol] + H+ [cytosol] + Phosphate [cytosol]. Iron transport from ferric dicitrate via ABC system  periplasm, encoded by G_MEX5281917_1.
- ATP [cytosol] + Fe(III)dicitrate [periplasm] + H2O [cytosol] -> ADP [cytosol] + 2 Citrate [cytosol] + Iron (Fe3+) [cytosol] + H+ [cytosol] + Phosphate [cytosol]. Iron transport from ferric-dicitrate via ABC system (periplasm), encoded by G_MEX5281917_1 or G_MEX5283501_1.
- Ferrypyoverdine P putida KT2440 specific [extracellular environment] + H+ [periplasm] -> Ferrypyoverdine P putida KT2440 specific [periplasm] + H+ [cytosol]. Ferrypioverdine  Pputida specific  Ton dependent transport, encoded by (G_MEX5282583_1 and G_MEX5282674_1) or (G_MEX5280450_1 and G_MEX5282583_1 and G_MEX5282674_1).
- ATP [cytosol] + Iron (Fe3+) [extracellular environment] + H2O [cytosol] -> ADP [cytosol] + Iron (Fe3+) [cytosol] + H+ [cytosol] + Phosphate [cytosol]. Iron (III) transport via ABC system (EC 3.6.3.30), encoded by G_MEX5280531_1 or G_MEX5281465_1 or G_MEX5283500_1 or G_MEX5283501_1 or (G_MEX5281915_1 and G_MEX5281917_1) or (G_MEX5283500_1 and G_MEX5283501_1).
- Iron (Fe3+) [extracellular environment] <-> Iron (Fe3+) [periplasm]. Iron (III) transport via diffusion (extracellular to periplasm), encoded by G_MEX5280739_1 or G_MEX5282670_1.
- Iron (Fe3+) [periplasm] + GTP [cytosol] + H2O [cytosol] -> Iron (Fe3+) [cytosol] + GDP [cytosol] + H+ [cytosol] + Phosphate [cytosol]. Iron (III) transport via ABC system (GTP) (periplasm), encoded by G_MEX5283471_1.
- ATP [cytosol] + Iron (Fe3+) [periplasm] + H2O [cytosol] -> ADP [cytosol] + Iron (Fe3+) [cytosol] + H+ [cytosol] + Phosphate [cytosol]. Iron (III) transport via ABC system (periplasm to cytoplasm) (EC 3.6.3.30), encoded by G_MEX5283630_1 or (G_MEX5283629_1 and G_MEX5283630_1) or (G_MEX5283628_1 and G_MEX5283629_1 and G_MEX5283630_1).
- ATP [cytosol] + Enterochelin [cytosol] + H2O [cytosol] -> ADP [cytosol] + Enterochelin [periplasm] + H+ [cytosol] + Phosphate [cytosol]. Enterochelin transport2 via ABC system periplasm, encoded by G_MEX5282064_1.
- Enterochelin [periplasm] + H+ [periplasm] -> Enterochelin [extracellular environment] + H+ [cytosol]. Enterochelin transport (secretion periplasm), encoded by G_MEX5280932_1.
- Fe-enterobactin [extracellular environment] + H+ [periplasm] -> Fe-enterobactin [periplasm] + H+ [cytosol]. Fe-enterobactin transport via ton system (extracellular), encoded by (G_MEX5282583_1 and G_MEX5282674_1) or (G_MEX5282673_1 and G_MEX5282674_1) or (G_MEX5282613_1 and G_MEX5282673_1 and G_MEX5282674_1).
- ATP [cytosol] + Fe-enterobactin [periplasm] + H2O [cytosol] -> ADP [cytosol] + Fe-enterobactin [cytosol] + H+ [cytosol] + Phosphate [cytosol]. Fe-enterobactin transport via ABC system (periplasm) (EC 3.6.3.34), encoded by G_MEX5283501_1.
- Enterochelin [cytosol] + H+ [periplasm] -> Enterochelin [periplasm] + H+ [cytosol]. Enterochelin transport (secretion), encoded by G_MEX5280117_1.
- Ferroxamine minus Fe(3) [cytosol] + H+ [periplasm] -> Ferroxamine minus Fe(3) [periplasm] + H+ [cytosol]. Ferroxamine (minus Fe3) secretion (to periplasm), no gene assigned.
- Ferroxamine minus Fe(3) [periplasm] + H+ [periplasm] -> Ferroxamine minus Fe(3) [extracellular environment] + H+ [cytosol]. Ferroxamine (minus Fe3) secretion (to extracellular), no gene assigned.
- Generic ferrioxamine-Fe-III [extracellular environment] + H+ [periplasm] -> Generic ferrioxamine-Fe-III [periplasm] + H+ [cytosol]. Ferroxamine transport via ton system (extracellular), encoded by (G_MEX5282673_1 and G_MEX5282674_1) or (G_MEX5280458_1 and G_MEX5282583_1 and G_MEX5282674_1) or (G_MEX5280458_1 and G_MEX5282673_1 and G_MEX5282674_1).
- ATP [cytosol] + Generic ferrioxamine-Fe-III [periplasm] + H2O [cytosol] -> ADP [cytosol] + Generic ferrioxamine-Fe-III [cytosol] + H+ [cytosol] + Phosphate [cytosol]. Ferroxamine transport via ABC system (periplasm), encoded by G_MEX5281917_1 or G_MEX5283501_1.
- FMN C17H19N4O9P [cytosol] -> FMN C17H19N4O9P [periplasm]. FMN transporter, periplasm, encoded by G_MEX5280988_1.
- Fusidic acid [periplasm] + H+ [periplasm] -> Fusidic acid [extracellular environment] + H+ [cytosol]. Fusidic acid transport via TolC system, encoded by (G_MEX5280483_1 and G_MEX5281058_1) or (G_MEX5281057_1 and G_MEX5281058_1) or (G_MEX5281058_1 and G_MEX5282181_1).
- ATP [cytosol] + Sn-Glycero-3-phosphocholine [periplasm] + H2O [cytosol] -> ADP [cytosol] + Sn-Glycero-3-phosphocholine [cytosol] + H+ [cytosol] + Phosphate [cytosol]. Sn-glycerol-3-phosphocholine transport via ABC system (periplasm), encoded by G_MEX5282754_1.
- ATP [cytosol] + Sn-Glycero-3-phosphoethanolamine [periplasm] + H2O [cytosol] -> ADP [cytosol] + Sn-Glycero-3-phosphoethanolamine [cytosol] + H+ [cytosol] + Phosphate [cytosol]. Sn-glycerol-3-phosphoethanolamine transport via ABC system (periplasm), encoded by G_MEX5282754_1.
- ATP [cytosol] + Glycerophosphoglycerol [periplasm] + H2O [cytosol] -> ADP [cytosol] + Glycerophosphoglycerol [cytosol] + H+ [cytosol] + Phosphate [cytosol]. Sn-glycerol-3-phosphoglycerol transport via ABC system (periplasm), encoded by G_MEX5282754_1.
- ATP [cytosol] + Sn-Glycero-3-phospho-1-inositol [periplasm] + H2O [cytosol] -> ADP [cytosol] + Sn-Glycero-3-phospho-1-inositol [cytosol] + H+ [cytosol] + Phosphate [cytosol]. Sn-glycerol-3-phosphoethanolamine transport via ABC system (periplasm), encoded by G_MEX5282754_1.
- D-Galacturonate [extracellular environment] <-> D-Galacturonate [periplasm]. D-galacturonate transport via diffusion (extracellular to periplasm), encoded by G_MEX5280739_1 or G_MEX5282670_1.
- D-Galacturonate [periplasm] + H+ [periplasm] -> D-Galacturonate [cytosol] + H+ [cytosol]. D-galacturonate transport via proton symport, reversible (periplasm), encoded by G_MEX5280401_1.
- D-Galactose [extracellular environment] + H+ [extracellular environment] -> D-Galactose [cytosol] + H+ [cytosol]. D galactose transport in via proton symport, encoded by G_MEX5280440_1.
- D-Glucose [periplasm] + H2O [periplasm] + Ubiquinone-8 [cytosol] -> D-Gluconate [periplasm] + H+ [periplasm] + Ubiquinol-8 [cytosol]. Glucose dehydrogenase (ubiquinone-8 as acceptor) (periplasm), encoded by G_MEX5283968_1.
- D-Gluconate [periplasm] + Ubiquinone-8 [cytosol] <-> 2-Dehydro-D-gluconate [periplasm] + Ubiquinol-8 [cytosol]. Gluconate 2 dehydrogenase  periplasm, encoded by G_MEX5280729_1.
- 2-Dehydro-D-gluconate [periplasm] + H+ [periplasm] -> 2-Dehydro-D-gluconate [cytosol] + H+ [cytosol]. 2 ketogluconate transporter, no gene assigned.
- D-Gluconate [periplasm] + H+ [periplasm] -> D-Gluconate [cytosol] + H+ [cytosol]. D-gluconate transport via proton symport, reversible (periplasm), no gene assigned.
- D-Glucuronate [extracellular environment] + H+ [extracellular environment] -> D-Glucuronate [cytosol] + H+ [cytosol]. D-glucuronate transport via proton symport, reversible, encoded by G_MEX5281906_1.
- D-Glucuronate [extracellular environment] <-> D-Glucuronate [periplasm]. D-glucuronat transport via diffusion (extracellular to periplasm), encoded by G_MEX5280739_1 or G_MEX5282670_1.
- D-Glucuronate [periplasm] + H+ [periplasm] -> D-Glucuronate [cytosol] + H+ [cytosol]. D-glucuronate transport via proton symport, reversible (periplasm), encoded by G_MEX5280401_1.
- ATP [cytosol] + D-Glucose [extracellular environment] + H2O [cytosol] -> ADP [cytosol] + D-Glucose [cytosol] + H+ [cytosol] + Phosphate [cytosol]. D-glucose transport via ABC system (EC 3.6.3.17), encoded by G_MEX5280951_1 and G_MEX5282751_1 and G_MEX5282752_1 and G_MEX5282753_1.
- ATP [cytosol] + D-Glucose [periplasm] + H2O [cytosol] -> ADP [cytosol] + D-Glucose [cytosol] + H+ [cytosol] + Phosphate [cytosol]. D-glucose transport via ABC system (periplasm) (EC 3.6.3.17), encoded by G_MEX5282754_1.
- ATP [cytosol] + L-Glutamine [extracellular environment] + H2O [cytosol] -> ADP [cytosol] + L-Glutamine [cytosol] + H+ [cytosol] + Phosphate [cytosol]. L-glutamine transport via ABC system (EC 3.6.3.21), encoded by G_MEX5281866_1 or G_MEX5283194_1.
- D-Glutamate [extracellular environment] + H+ [extracellular environment] -> D-Glutamate [cytosol] + H+ [cytosol]. D glutamate transport in via proton symport, no gene assigned.
- ATP [cytosol] + L-Glutamate [extracellular environment] + H2O [cytosol] -> ADP [cytosol] + L-Glutamate [cytosol] + H+ [cytosol] + Phosphate [cytosol]. L-glutamate transport via ABC system (EC 3.6.3.21), encoded by G_MEX5283194_1.
- ATP [cytosol] + L-Glutamate [periplasm] + H2O [cytosol] -> ADP [cytosol] + L-Glutamate [cytosol] + H+ [cytosol] + Phosphate [cytosol]. L-glutamate transport via ABC system (periplasm) (EC 3.6.3.21), encoded by G_MEX5281465_1.
- D-Glyceraldehyde [extracellular environment] <-> D-Glyceraldehyde [cytosol]. Glyceraldehyde facilitated diffusion, encoded by G_MEX5280708_1.
- Glycine betaine [cytosol] + H+ [periplasm] -> Glycine betaine [periplasm] + H+ [cytosol]. Glycine betaine transport via proton antiport (periplasm), encoded by G_MEX5281345_1.
- ATP [cytosol] + Glycerol 2-phosphate [periplasm] + H2O [cytosol] -> ADP [cytosol] + Glycerol 2-phosphate [cytosol] + H+ [cytosol] + Phosphate [cytosol]. Sn-Glycerol 2-phosphate transport via ABC system (periplasm), encoded by G_MEX5282754_1.
- ATP [cytosol] + Glycerol 3-phosphate [periplasm] + H2O [cytosol] -> ADP [cytosol] + Glycerol 3-phosphate [cytosol] + H+ [cytosol] + Phosphate [cytosol]. Sn-Glycerol 3-phosphate transport via ABC system (periplasm) (EC 3.6.3.20), encoded by G_MEX5282754_1.
- ATP [cytosol] + Gly-Cys [extracellular environment] + H2O [cytosol] -> ADP [cytosol] + Gly-Cys [cytosol] + Phosphate [cytosol]. Gly-Cys ABC transporters, no gene assigned.
- ATP [cytosol] + L glycinylglutamine [periplasm] + H2O [cytosol] -> ADP [cytosol] + L glycinylglutamine [cytosol] + H+ [cytosol] + Phosphate [cytosol]. L Glycinylglutamine  Gly Gln  transport via ABC system  periplasm, no gene assigned.
- ATP [cytosol] + Gly-Gln [extracellular environment] + H2O [cytosol] -> ADP [cytosol] + Gly-Gln [cytosol] + H+ [cytosol] + Phosphate [cytosol]. Dipeptide transport via ABC system gly-gln, no gene assigned.
- ATP [cytosol] + L glycinylglutamate [periplasm] + H2O [cytosol] -> ADP [cytosol] + L glycinylglutamate [cytosol] + H+ [cytosol] + Phosphate [cytosol]. L Glycinylglutamate  Gly Glu  transport via ABC system  periplasm, no gene assigned.
- ATP [cytosol] + Gly-Leu [extracellular environment] + H2O [cytosol] -> ADP [cytosol] + Gly-Leu [cytosol] + Phosphate [cytosol]. Gly-Leu ABC transporters, no gene assigned.
- ATP [cytosol] + L Glycinylmethionine [periplasm] + H2O [cytosol] -> ADP [cytosol] + L Glycinylmethionine [cytosol] + H+ [cytosol] + Phosphate [cytosol]. L Glycinylmethionine  Gly Met  transport via ABC system  periplasm, no gene assigned.
- ATP [cytosol] + Gly-Met [extracellular environment] + H2O [cytosol] -> ADP [cytosol] + Gly-Met [cytosol] + H+ [cytosol] + Phosphate [cytosol]. Dipeptide transport via ABC system gly-met, no gene assigned.
- ATP [cytosol] + Glycylphenylalanine [periplasm] + H2O [cytosol] -> ADP [cytosol] + Glycylphenylalanine [cytosol] + H+ [cytosol] + Phosphate [cytosol]. L Glycinilphenylalanin  Gly Phe  transport via ABC system  periplasm, no gene assigned.
- ATP [cytosol] + Gly-Phe [extracellular environment] + H2O [cytosol] -> ADP [cytosol] + Gly-Phe [cytosol] + Phosphate [cytosol]. Gly-Phe ABC transporters, no gene assigned.
- ATP [cytosol] + L glycinylserine [periplasm] + H2O [cytosol] -> ADP [cytosol] + L glycinylserine [cytosol] + H+ [cytosol] + Phosphate [cytosol]. L Glycinylserine  Gly Ser  transport via ABC system  periplasm, no gene assigned.
- ATP [cytosol] + Gly-Tyr [extracellular environment] + H2O [cytosol] -> ADP [cytosol] + Gly-Tyr [cytosol] + Phosphate [cytosol]. Gly-Try ABC transporters, no gene assigned.
- ATP [cytosol] + Glycine [extracellular environment] + H2O [cytosol] -> ADP [cytosol] + Glycine [cytosol] + H+ [cytosol] + Phosphate [cytosol]. Glycine transport via ABC system, encoded by G_MEX5283194_1.
- Glycine [cytosol] <-> Glycine [periplasm]. Glycine transport via facillitated diffusion, no gene assigned.
- ATP [cytosol] + Glycine [periplasm] + H2O [cytosol] -> ADP [cytosol] + Glycine [cytosol] + H+ [cytosol] + Phosphate [cytosol]. Glycine transport via ABC system, encoded by G_MEX5283194_1.
- GMP [extracellular environment] + H+ [extracellular environment] -> GMP [cytosol] + H+ [cytosol]. GMP transport inout via proton symport, no gene assigned.
- Glycerophosphoglycerol [extracellular environment] + H2O [cytosol] -> Glycerol 3-phosphate [cytosol] + Glycerol [cytosol] + H+ [cytosol]. Glycerophosphodiester phosphodiesterase (Glycerophosphoglycerol), encoded by G_MEX5281030_1.
- Guanine [extracellular environment] <-> Guanine [periplasm]. Guanine transport via diffusion (extracellular to periplasm), encoded by G_MEX5280739_1 or G_MEX5282670_1.
- Guanine [periplasm] <-> Guanine [cytosol]. Guanine transport via diffusion (periplasm), no gene assigned.
- Hydrogen peroxide [extracellular environment] <-> Hydrogen peroxide [periplasm]. Hydrogen peroxide transport via diffusion (external), encoded by G_spontaneous.
- H2O [extracellular environment] <-> H2O [cytosol]. H2O transport via diffusion, encoded by G_MEX5280708_1 or G_spontaneous.
- H2O [extracellular environment] <-> H2O [periplasm]. H2O transport via diffusion (extracellular to periplasm), encoded by G_MEX5280739_1 or G_MEX5281739_1 or G_MEX5282349_1 or G_MEX5282670_1 or G_spontaneous.
- H2O [periplasm] <-> H2O [cytosol]. H2O transport via diffusion (periplasm), encoded by G_MEX5280708_1 or G_spontaneous.
- Hydrogen [extracellular environment] <-> Hydrogen [periplasm]. Hydrogen transport via diffusion (extracellular to periplasm), encoded by G_MEX5280739_1 or G_MEX5281682_1 or G_MEX5282670_1.
- Hydrogen [periplasm] <-> Hydrogen [cytosol]. Hydrogen transport diffusion (periplasm), encoded by G_MEX5281682_1 or G_spontaneous.
- Hydrogen [cytosol] + 2 H+ [cytosol] + Ubiquinone-8 [cytosol] -> 2 H+ [periplasm] + Ubiquinol-8 [cytosol]. Hydrogenase (ubiquinone-8: 2 protons) (periplasm), encoded by G_MEX5283310_1.
- 3 Hydroxy 4 acetylthiobutanoic acid [periplasm] <-> 3 Hydroxy 4 acetylthiobutanoic acid [cytosol]. S 3 Hydroxyacetylthio acid transport diffusion C40   periplasm, no gene assigned.
- Hexadecanoate (n-C16:0) [extracellular environment] -> Hexadecanoate (n-C16:0) [periplasm]. Hexadecanoate transport via facilitated irreversible diffusion (extracellular to periplasm), encoded by G_MEX5282309_1.
- ATP [cytosol] + CoA [cytosol] + H+ [periplasm] + Hexadecanoate (n-C16:0) [periplasm] -> AMP [cytosol] + H+ [cytosol] + Palmitoyl-CoA (n-C16:0CoA) [cytosol] + Diphosphate [cytosol]. Fatty-acid-CoA ligase (hexadecanoate transport via vectoral Co-A coupling), no gene assigned.
- Hexadecenoate (n-C16:1) [extracellular environment] -> Hexadecenoate (n-C16:1) [periplasm]. Hexadecenoate transport via facilitated irreversible diffusion (extracellular to periplasm), encoded by G_MEX5282309_1.
- ATP [cytosol] + CoA [cytosol] + H+ [periplasm] + Hexadecenoate (n-C16:1) [periplasm] -> AMP [cytosol] + H+ [cytosol] + Hexadecenoyl-CoA (n-C16:1CoA) [cytosol] + Diphosphate [cytosol]. Fatty-acid-CoA ligase (hexadecenoate transport via vectoral Co-A coupling), no gene assigned.
- ATP [cytosol] + H2O [cytosol] + L histidinylglycine [periplasm] -> ADP [cytosol] + H+ [cytosol] + L histidinylglycine [cytosol] + Phosphate [cytosol]. L Histidinylglycine  His Gly  transport via ABC system  periplasm, no gene assigned.